iCBI665 (TrinhLab/ctherm-gem): Exchange and demand reactions
Organism: an organism or community that the file does not name
56 reactions.

Boundary reactions, extracellular space, both ways: H+; NH3; H2O; Urea; Ca2+; Mg; K+; Sulfate; Phosphate; fe3; PAN; Na+; Glucose equivalents.
Boundary reactions, cytosol_0, leaves the system: S-Adenosyl-4-methylthio-2-oxobutanoate; Biomass.
Boundary reactions, extracellular space, leaves the system: CO2; Cellotriose; Cellotetraose; Cellopentaose; Cellohexaose; H2S; L-Alanine; L-Arginine; L-Asparagine; L-Aspartate; L-Cysteine; L-Glutamate; L-Glutamine; Glycine; L-Histidine; L-Isoleucine; L-Leucine; L-Lysine; L-Methionine; L-Phenylalanine; L-Proline; L-Serine; L-Threonine; L-Tryptophan; L-Tyrosine; L-Valine; Acetate; Formate; L-Lactate; H2; Pyruvate; Succinate; L-Malate; (S,S)-2,3-Butanediol; BDOH; 5-Oxoproline; Isobutyl alcohol; Fumarate; Xylitol; Ethanol.
Boundary reactions, extracellular space, enters the system: CELB.